Ribosome biogenesis in eukaryotes - Enterobacteriaceae bacterium bta3-1
KEGG pathway ebb03008
Organism: Enterobacteriaceae bacterium bta3-1 (Prokaryotes > Bacteria > Enterobacteria > unclassified Enterobacteriaceae)
Projected from a reference pathway through KEGG orthologs, so not all of it need apply to this organism.
Only part of this genome's gene assignments is listed here.
Class: Genetic Information Processing > Translation

Ribosomes are the cellular factories responsible for making proteins. In eukaryotes, ribosome biogenesis involves the production and correct assembly of four rRNAs and about 80 ribosomal proteins. It requires hundreds of factors not present in the mature particle. In the absence of these proteins, ribosome biogenesis is stalled and cell growth is terminated even under optimal growth conditions. The primary pre-rRNA transcript is assembled into the 90S pre-ribosome, which contains both 40S and 60S assembly factors. Within this complex, the pre-rRNA is cleaved. pre-60S ribosomes are subjected to several sequential processing steps in the nucleoplasm involving numerous assembly intermediates before it is exported to the cytoplasm and matured into the 60S ribosomal subunit. The pre-40S ribosome is matured to the small ribosomal subunit in the cytoplasm by cleavage.

Genes:
  F652_206: Ribonuclease III [K03685; EC 3.1.26.3]
  F652_3858: 3'-to-5' oligoribonuclease (orn) [K13288; EC 3.1.-.-]
